Pathway: Metabolic pathways - Rhizobium grahamii (part 3 of 8)
KEGG pathway rgr01100
Organism: Rhizobium grahamii (Prokaryotes > Bacteria > Alphaproteobacteria > Rhizobium)
The steps and any description are KEGG's general ones. This genome's genes are matched to them by orthology.

Arginine biosynthesis, ornithine => arginine (module M00844, complete in this genome)
3. N-(L-Arginino)succinate <=> L-Arginine + Fumarate. N-(L-Arginino)succinate <=> Fumarate + L-Arginine (R01086, EC 4.3.2.1). Catalysed by argininosuccinate lyase: argH (FZ934_14890).

Polyamine biosynthesis, arginine => ornithine => putrescine (module M00134, complete in this genome)
1. L-Arginine <=> L-Ornithine. L-Arginine + H2O <=> L-Ornithine + Urea (R00551, EC 3.5.3.1). Catalysed by arginase: rocF (FZ934_14380).
2. L-Ornithine <=> Putrescine. L-Ornithine <=> Putrescine + CO2 (R00670, EC 4.1.1.17). Catalysed by ornithine decarboxylase: speC (FZ934_02215), FZ934_13885.

Glutathione biosynthesis, glutamate => glutathione (module M00118, complete in this genome)
1. L-Glutamate <=> gamma-L-Glutamyl-L-cysteine. ATP + L-Glutamate + L-Cysteine <=> ADP + Orthophosphate + gamma-L-Glutamyl-L-cysteine (R00894, EC 6.3.2.2). Catalysed by glutamate---cysteine ligase: FZ934_01055.
2. gamma-L-Glutamyl-L-cysteine <=> Glutathione. ATP + gamma-L-Glutamyl-L-cysteine + Glycine <=> ADP + Orthophosphate + Glutathione (R00497, EC 6.3.2.3). Catalysed by glutathione synthase: gshB (FZ934_18105).

Phosphate acetyltransferase-acetate kinase pathway, acetyl-CoA => acetate (module M00579, complete in this genome)
1. Acetyl-CoA <=> Acetyl phosphate. Acetyl-CoA + Orthophosphate <=> CoA + Acetyl phosphate (R00230, EC 2.3.1.8). Catalysed by phosphate acetyltransferase: FZ934_21865.
2. Acetyl phosphate <=> Acetate. ATP + Acetate <=> ADP + Acetyl phosphate (R00315, EC 2.7.2.1). Catalysed by acetate kinase: FZ934_08670, FZ934_12200, FZ934_21870.

CAM (Crassulacean acid metabolism), light (module M00169, complete in this genome)
1. (S)-Malate <=> Pyruvate + CO2. (S)-Malate + NADP+ <=> Pyruvate + CO2 + NADPH + H+ (R00216, EC 1.1.1.40). Catalysed by malate dehydrogenase (oxaloacetate-decarboxylating)(NADP+): FZ934_06815, FZ934_18480.
2. Pyruvate <=> Phosphoenolpyruvate. ATP + Pyruvate + Orthophosphate <=> AMP + Phosphoenolpyruvate + Diphosphate (R00206, EC 2.7.9.1). Catalysed by pyruvate, orthophosphate dikinase: FZ934_02090.

Proline degradation, proline => glutamate (module M00970, complete in this genome)
1. L-Proline <=> (S)-1-Pyrroline-5-carboxylate. L-Proline + Quinone <=> (S)-1-Pyrroline-5-carboxylate + Hydroquinone (R01253, EC 1.5.5.2). Catalysed by RHH-type transcriptional regulator, proline utilization regulon repressor / proline dehydrogenase / delta 1-pyrroline-5-carboxylate dehydrogenase: putA (FZ934_19975).
2. (S)-1-Pyrroline-5-carboxylate <=> L-Glutamate 5-semialdehyde. L-Glutamate 5-semialdehyde <=> (S)-1-Pyrroline-5-carboxylate + H2O (R03314). Non-enzymatic.
3. L-Glutamate 5-semialdehyde <=> L-Glutamate. L-Glutamate 5-semialdehyde + NADP+ + H2O <=> L-Glutamate + NADPH + H+ (R13148, EC 1.2.1.88). Catalysed by RHH-type transcriptional regulator, proline utilization regulon repressor / proline dehydrogenase / delta 1-pyrroline-5-carboxylate dehydrogenase: putA.

GDP-L-Fuc biosynthesis, GDP-Man => GDP-L-Fuc (module M01016, complete in this genome)
1. GDP-mannose <=> GDP-4-dehydro-6-deoxy-D-mannose. GDP-mannose <=> GDP-4-dehydro-6-deoxy-D-mannose + H2O (R00888, EC 4.2.1.47). Catalysed by GDPmannose 4,6-dehydratase: gmd (FZ934_17475).
2. GDP-4-dehydro-6-deoxy-D-mannose <=> GDP-L-fucose. GDP-L-fucose + NADP+ <=> GDP-4-dehydro-6-deoxy-D-mannose + NADPH + H+ (R05692, EC 1.1.1.271). Catalysed by GDP-L-fucose synthase: FZ934_17480.

UDP-GlcA/GalA biosynthesis, UDP-Glc => UDP-GlcA => UDP-GalA (module M00999, complete in this genome)
1. UDP-glucose <=> UDP-glucuronate. UDP-glucose + H2O + 2 NAD+ <=> UDP-glucuronate + 2 NADH + 2 H+ (R00286, EC 1.1.1.22). Catalysed by UDPglucose 6-dehydrogenase: FZ934_11665, FZ934_14285.
2. UDP-glucuronate <=> UDP-D-galacturonate (R01385, EC 5.1.3.6). Catalysed by UDP-glucuronate 4-epimerase: FZ934_11670.

UDP-Galf biosynthesis, UDP-Glc => UDP-Galf (module M01004, complete in this genome)
1. UDP-glucose <=> UDP-alpha-D-galactose (R00291, EC 5.1.3.2). Catalysed by UDP-glucose 4-epimerase: galE (FZ934_00245), galE (FZ934_16175).
2. UDP-alpha-D-galactose <=> UDP-alpha-D-galactofuranose (R00505, EC 5.4.99.9). Catalysed by UDP-galactopyranose mutase: glf (FZ934_11095).

beta-Oxidation (module M00087, partly present)
1. Palmitoyl-CoA <=> trans-Hexadec-2-enoyl-CoA. Palmitoyl-CoA + FAD <=> trans-Hexadec-2-enoyl-CoA + FADH2 (R01279, EC 1.3.8.7). Catalysed by acyl-CoA dehydrogenase: FZ934_15710.
2. trans-Hexadec-2-enoyl-CoA <=> (S)-3-Hydroxyhexadecanoyl-CoA. (S)-3-Hydroxyhexadecanoyl-CoA <=> trans-Hexadec-2-enoyl-CoA + H2O (R04738, EC 4.2.1.17). Catalysed by enoyl-CoA hydratase: FZ934_18280; 3-hydroxyacyl-CoA dehydrogenase / enoyl-CoA hydratase / 3-hydroxybutyryl-CoA epimerase: FZ934_00200.
3. (S)-3-Hydroxyhexadecanoyl-CoA <=> 3-Oxopalmitoyl-CoA. (S)-3-Hydroxyhexadecanoyl-CoA + NAD+ <=> 3-Oxopalmitoyl-CoA + NADH + H+ (R04737, EC 1.1.1.35). Catalysed by 3-hydroxyacyl-CoA dehydrogenase / enoyl-CoA hydratase / 3-hydroxybutyryl-CoA epimerase: FZ934_00200; 3-hydroxyacyl-CoA dehydrogenase: FZ934_04265, FZ934_27340.
4. 3-Oxopalmitoyl-CoA <=> Tetradecanoyl-CoA + Acetyl-CoA. Reaction R03991. No gene is listed for this step.
5. Tetradecanoyl-CoA <=> trans-Tetradec-2-enoyl-CoA. Tetradecanoyl-CoA + FAD <=> trans-Tetradec-2-enoyl-CoA + FADH2 (R03990, EC 1.3.8.7). Catalysed by acyl-CoA dehydrogenase: FZ934_15710.
6. trans-Tetradec-2-enoyl-CoA <=> (S)-3-Hydroxytetradecanoyl-CoA. (S)-3-Hydroxytetradecanoyl-CoA <=> trans-Tetradec-2-enoyl-CoA + H2O (R04740, EC 4.2.1.17). Catalysed by enoyl-CoA hydratase: FZ934_18280; 3-hydroxyacyl-CoA dehydrogenase / enoyl-CoA hydratase / 3-hydroxybutyryl-CoA epimerase: FZ934_00200.
7. (S)-3-Hydroxytetradecanoyl-CoA <=> 3-Oxotetradecanoyl-CoA. (S)-3-Hydroxytetradecanoyl-CoA + NAD+ <=> 3-Oxotetradecanoyl-CoA + NADH (R04739, EC 1.1.1.35). Catalysed by 3-hydroxyacyl-CoA dehydrogenase / enoyl-CoA hydratase / 3-hydroxybutyryl-CoA epimerase: FZ934_00200; 3-hydroxyacyl-CoA dehydrogenase: FZ934_04265, FZ934_27340.
8. 3-Oxotetradecanoyl-CoA <=> Lauroyl-CoA + Acetyl-CoA. Reaction R03858. No gene is listed for this step.
9. Lauroyl-CoA <=> 2-trans-Dodecenoyl-CoA. Lauroyl-CoA + FAD <=> 2-trans-Dodecenoyl-CoA + FADH2 (R03857, EC 1.3.8.7). Catalysed by acyl-CoA dehydrogenase: FZ934_15710.
10. 2-trans-Dodecenoyl-CoA <=> (S)-3-Hydroxydodecanoyl-CoA. (S)-3-Hydroxydodecanoyl-CoA <=> 2-trans-Dodecenoyl-CoA + H2O (R04170, EC 4.2.1.17). Catalysed by enoyl-CoA hydratase: FZ934_18280; 3-hydroxyacyl-CoA dehydrogenase / enoyl-CoA hydratase / 3-hydroxybutyryl-CoA epimerase: FZ934_00200.
11. (S)-3-Hydroxydodecanoyl-CoA <=> 3-Oxododecanoyl-CoA. (S)-3-Hydroxydodecanoyl-CoA + NAD+ <=> 3-Oxododecanoyl-CoA + NADH + H+ (R04741, EC 1.1.1.35). Catalysed by 3-hydroxyacyl-CoA dehydrogenase / enoyl-CoA hydratase / 3-hydroxybutyryl-CoA epimerase: FZ934_00200; 3-hydroxyacyl-CoA dehydrogenase: FZ934_04265, FZ934_27340.
12. 3-Oxododecanoyl-CoA <=> Decanoyl-CoA + Acetyl-CoA. Reaction R04742. No gene is listed for this step.
13. Decanoyl-CoA <=> trans-Dec-2-enoyl-CoA. Decanoyl-CoA + FAD <=> trans-Dec-2-enoyl-CoA + FADH2 (R04754, EC 1.3.8.7). Catalysed by acyl-CoA dehydrogenase: FZ934_15710.
14. trans-Dec-2-enoyl-CoA <=> (S)-Hydroxydecanoyl-CoA. (S)-Hydroxydecanoyl-CoA <=> trans-Dec-2-enoyl-CoA + H2O (R04744, EC 4.2.1.17). Catalysed by enoyl-CoA hydratase: FZ934_18280; 3-hydroxyacyl-CoA dehydrogenase / enoyl-CoA hydratase / 3-hydroxybutyryl-CoA epimerase: FZ934_00200.
15. (S)-Hydroxydecanoyl-CoA <=> 3-Oxodecanoyl-CoA. (S)-Hydroxydecanoyl-CoA + NAD+ <=> 3-Oxodecanoyl-CoA + NADH + H+ (R04743, EC 1.1.1.35). Catalysed by 3-hydroxyacyl-CoA dehydrogenase: FZ934_04265, FZ934_27340.
16. 3-Oxodecanoyl-CoA <=> Octanoyl-CoA + Acetyl-CoA. Reaction R03778. No gene is listed for this step.
17. Octanoyl-CoA <=> trans-Oct-2-enoyl-CoA. Octanoyl-CoA + FAD <=> trans-Oct-2-enoyl-CoA + FADH2 (R03777, EC 1.3.8.7). Catalysed by acyl-CoA dehydrogenase: FZ934_15710.
18. trans-Oct-2-enoyl-CoA <=> (S)-3-Hydroxyoctanoyl-CoA. (S)-3-Hydroxyoctanoyl-CoA <=> trans-Oct-2-enoyl-CoA + H2O (R04746, EC 4.2.1.17). Catalysed by enoyl-CoA hydratase: FZ934_18280; 3-hydroxyacyl-CoA dehydrogenase / enoyl-CoA hydratase / 3-hydroxybutyryl-CoA epimerase: FZ934_00200.
19. (S)-3-Hydroxyoctanoyl-CoA <=> 3-Oxooctanoyl-CoA. (S)-3-Hydroxyoctanoyl-CoA + NAD+ <=> 3-Oxooctanoyl-CoA + NADH + H+ (R04745, EC 1.1.1.35). Catalysed by 3-hydroxyacyl-CoA dehydrogenase / enoyl-CoA hydratase / 3-hydroxybutyryl-CoA epimerase: FZ934_00200; 3-hydroxyacyl-CoA dehydrogenase: FZ934_04265, FZ934_27340.
20. 3-Oxooctanoyl-CoA <=> Hexanoyl-CoA + Acetyl-CoA. Reaction R04747. No gene is listed for this step.
21. Hexanoyl-CoA <=> trans-Hex-2-enoyl-CoA. Hexanoyl-CoA + FAD <=> trans-Hex-2-enoyl-CoA + FADH2 (R04751, EC 1.3.8.1, 1.3.8.7). Catalysed by butyryl-CoA dehydrogenase: FZ934_27380; acyl-CoA dehydrogenase: FZ934_15710.
22. trans-Hex-2-enoyl-CoA <=> (S)-Hydroxyhexanoyl-CoA. (S)-Hydroxyhexanoyl-CoA <=> trans-Hex-2-enoyl-CoA + H2O (R04749, EC 4.2.1.17). Catalysed by enoyl-CoA hydratase: FZ934_18280; 3-hydroxyacyl-CoA dehydrogenase / enoyl-CoA hydratase / 3-hydroxybutyryl-CoA epimerase: FZ934_00200.
23. (S)-Hydroxyhexanoyl-CoA <=> 3-Oxohexanoyl-CoA. (S)-Hydroxyhexanoyl-CoA + NAD+ <=> 3-Oxohexanoyl-CoA + NADH + H+ (R04748, EC 1.1.1.35). Catalysed by 3-hydroxyacyl-CoA dehydrogenase / enoyl-CoA hydratase / 3-hydroxybutyryl-CoA epimerase: FZ934_00200; 3-hydroxyacyl-CoA dehydrogenase: FZ934_04265, FZ934_27340.
24. 3-Oxohexanoyl-CoA <=> Butanoyl-CoA + Acetyl-CoA. Acetyl-CoA + Butanoyl-CoA <=> CoA + 3-Oxohexanoyl-CoA (R01177, EC 2.3.1.9). Catalysed by acetyl-CoA C-acetyltransferase: FZ934_00190, FZ934_15805, FZ934_27385.
25. Butanoyl-CoA <=> Crotonoyl-CoA. Butanoyl-CoA + FAD <=> FADH2 + Crotonoyl-CoA (R01175, EC 1.3.8.1, 1.3.8.7). Catalysed by butyryl-CoA dehydrogenase: FZ934_27380; acyl-CoA dehydrogenase: FZ934_15710.
26. Crotonoyl-CoA <=> (S)-3-Hydroxybutanoyl-CoA. (S)-3-Hydroxybutanoyl-CoA <=> Crotonoyl-CoA + H2O (R03026, EC 4.2.1.17). Catalysed by enoyl-CoA hydratase: FZ934_18280; 3-hydroxyacyl-CoA dehydrogenase / enoyl-CoA hydratase / 3-hydroxybutyryl-CoA epimerase: FZ934_00200.
27. (S)-3-Hydroxybutanoyl-CoA <=> Acetoacetyl-CoA. (S)-3-Hydroxybutanoyl-CoA + NAD+ <=> Acetoacetyl-CoA + NADH + H+ (R01975, EC 1.1.1.35). Catalysed by 3-hydroxyacyl-CoA dehydrogenase / enoyl-CoA hydratase / 3-hydroxybutyryl-CoA epimerase: FZ934_00200; 3-hydroxyacyl-CoA dehydrogenase: FZ934_04265, FZ934_27340.
28. Acetoacetyl-CoA <=> Acetyl-CoA. 2 Acetyl-CoA <=> CoA + Acetoacetyl-CoA (R00238, EC 2.3.1.9). Catalysed by acetyl-CoA C-acetyltransferase: FZ934_00190, FZ934_15805, FZ934_27385.

Cobalamin biosynthesis, aerobic, uroporphyrinogen III => precorrin 2 => cobyrinate a,c-diamide (module M00925, partly present)
1. Uroporphyrinogen III <=> Precorrin 2. 2 S-Adenosyl-L-methionine + Uroporphyrinogen III <=> 2 S-Adenosyl-L-homocysteine + Precorrin 2 (R03194, EC 2.1.1.107). Catalysed by uroporphyrin-III C-methyltransferase / precorrin-2 dehydrogenase / sirohydrochlorin ferrochelatase: cobA (FZ934_06195), cobA (FZ934_24645); uroporphyrin-III C-methyltransferase: cobA (FZ934_08155).
2. Precorrin 2 <=> Precorrin 3A. S-Adenosyl-L-methionine + Precorrin 2 <=> S-Adenosyl-L-homocysteine + Precorrin 3A + H+ (R03948, EC 2.1.1.130). Catalysed by precorrin-2/cobalt-factor-2 C20-methyltransferase: FZ934_26135.
3. Precorrin 3A <=> Precorrin 3B. Precorrin 3A + Oxygen + NADH + H+ <=> Precorrin 3B + NAD+ + H2O (R05217, EC 1.14.13.83). Catalysed by precorrin-3B synthase: cobG (FZ934_26145).
4. Precorrin 3B <=> Precorrin 4. S-Adenosyl-L-methionine + Precorrin 3B <=> S-Adenosyl-L-homocysteine + Precorrin 4 (R05180, EC 2.1.1.131). Catalysed by precorrin-3B C17-methyltransferase / cobalt-factor III methyltransferase: FZ934_26130.
5. Precorrin 4 <=> Precorrin 5. S-Adenosyl-L-methionine + Precorrin 4 <=> S-Adenosyl-L-homocysteine + Precorrin 5 (R05181, EC 2.1.1.133). Catalysed by precorrin-4/cobalt-precorrin-4 C11-methyltransferase: cobM (FZ934_26115).
6. Precorrin 5 <=> Precorrin 6X. Precorrin 6X + Acetate + S-Adenosyl-L-homocysteine <=> Precorrin 5 + S-Adenosyl-L-methionine + H2O (R05219, EC 2.1.1.152). Catalysed by precorrin-6A synthase: FZ934_26150.
7. Precorrin 6X <=> Precorrin 6Y. Precorrin 6Y + NADP+ <=> Precorrin 6X + NADPH + H+ (R05150, EC 1.3.1.54). Catalysed by precorrin-6A/cobalt-precorrin-6A reductase: FZ934_26125.
8. Precorrin 6Y <=> Precorrin 8X. 2 S-Adenosyl-L-methionine + Precorrin 6Y <=> 2 S-Adenosyl-L-homocysteine + Precorrin 8X + CO2 (R05149, EC 2.1.1.132). Catalysed by precorrin-6B C5,15-methyltransferase / cobalt-precorrin-6B C5,C15-methyltransferase: cbiE (FZ934_26120).
9. Precorrin 8X <=> Hydrogenobyrinate (R05177, EC 5.4.99.61). Catalysed by precorrin-8X/cobalt-precorrin-8 methylmutase: FZ934_26140.
10. Hydrogenobyrinate <=> Hydrogenobyrinate a,c diamide. Hydrogenobyrinate + 2 L-Glutamine + 2 ATP + 2 H2O <=> Hydrogenobyrinate a,c diamide + 2 Orthophosphate + 2 L-Glutamate + 2 ADP (R05224, EC 6.3.5.9). Catalysed by cobyrinic acid a,c-diamide synthase: FZ934_08150.
11. Hydrogenobyrinate a,c diamide <=> Cob(II)yrinate a,c diamide. Hydrogenobyrinate a,c diamide + Cobalt ion + ATP + H2O <=> Cob(II)yrinate a,c diamide + Orthophosphate + ADP + H+ (R05227, EC 6.6.1.2). Catalysed by cobaltochelatase CobS: cobS (FZ934_14595); cobaltochelatase CobT: cobT (FZ934_14600).

Cobalamin biosynthesis, anaerobic, uroporphyrinogen III => sirohydrochlorin => cobyrinate a,c-diamide (module M00924, partly present)
1. Uroporphyrinogen III <=> Precorrin 2. Reaction R03194 (cobA), as in step 1 of module M00925.
2. Precorrin 2 <=> Sirohydrochlorin. Precorrin 2 + NAD+ <=> Sirohydrochlorin + NADH + H+ (R03947, EC 1.3.1.76). Catalysed by uroporphyrin-III C-methyltransferase / precorrin-2 dehydrogenase / sirohydrochlorin ferrochelatase: cobA.
3. Sirohydrochlorin <=> Cobalt-sirohydrochlorin. Reaction R05807. No gene is listed for this step.
4. Cobalt-sirohydrochlorin <=> Cobalt-factor III. Cobalt-sirohydrochlorin + S-Adenosyl-L-methionine <=> Cobalt-factor III + S-Adenosyl-L-homocysteine (R05808, EC 2.1.1.151). Catalysed by precorrin-2/cobalt-factor-2 C20-methyltransferase: FZ934_26135.
5. Cobalt-factor III <=> Cobalt-precorrin 4. S-Adenosyl-L-methionine + Cobalt-factor III + Reduced acceptor <=> S-Adenosyl-L-homocysteine + Cobalt-precorrin 4 + Acceptor (R11580, EC 2.1.1.272). Catalysed by precorrin-3B C17-methyltransferase / cobalt-factor III methyltransferase: FZ934_26130.
6. Cobalt-precorrin 4 <=> Cobalt-precorrin 5A. Cobalt-precorrin 4 + S-Adenosyl-L-methionine <=> Cobalt-precorrin 5A + S-Adenosyl-L-homocysteine (R05810, EC 2.1.1.271). Catalysed by precorrin-4/cobalt-precorrin-4 C11-methyltransferase: cobM.
7. Cobalt-precorrin 5A <=> Cobalt-precorrin 5B. Cobalt-precorrin 5A + H2O <=> Cobalt-precorrin 5B + Acetaldehyde (R07772, EC 3.7.1.12). Catalysed by cobalt-precorrin 5A hydrolase: FZ934_08165.
8. Cobalt-precorrin 5B <=> Cobalt-precorrin 6. Reaction R07773. No gene is listed for this step.
9. Cobalt-precorrin 6 <=> Cobalt-dihydro-precorrin 6. Cobalt-precorrin 6 + NADH + H+ <=> Cobalt-dihydro-precorrin 6 + NAD+ (R05812, EC 1.3.1.106). Catalysed by precorrin-6A/cobalt-precorrin-6A reductase: FZ934_26125.
10. Cobalt-dihydro-precorrin 6 <=> Cobalt-precorrin 7. Cobalt-dihydro-precorrin 6 + S-Adenosyl-L-methionine <=> Cobalt-precorrin 7 + S-Adenosyl-L-homocysteine + CO2 (R07774, EC 2.1.1.196). Catalysed by precorrin-6B C5,15-methyltransferase / cobalt-precorrin-6B C5,C15-methyltransferase: cbiE.
11. Cobalt-precorrin 7 <=> Cobalt-precorrin 8. Cobalt-precorrin 7 + S-Adenosyl-L-methionine <=> Cobalt-precorrin 8 + S-Adenosyl-L-homocysteine (R07775, EC 2.1.1.289). Catalysed by precorrin-6B C5,15-methyltransferase / cobalt-precorrin-6B C5,C15-methyltransferase: cbiE.
12. Cobalt-precorrin 8 <=> Cobyrinate (R05814, EC 5.4.99.60). Catalysed by precorrin-8X/cobalt-precorrin-8 methylmutase: FZ934_26140.
13. Cobyrinate <=> Cob(II)yrinate a,c diamide. Cobyrinate + 2 L-Glutamine + 2 ATP + 2 H2O <=> Cob(II)yrinate a,c diamide + 2 L-Glutamate + 2 ADP + 2 Orthophosphate (R05815, EC 6.3.5.11). Catalysed by cobyrinic acid a,c-diamide synthase: FZ934_08150.

Heme biosynthesis, plants and bacteria, glutamate => heme (module M00121, partly present)
1. L-Glutamate <=> L-Glutamyl-tRNA(Glu). tRNA(Glu) + L-Glutamate + ATP <=> L-Glutamyl-tRNA(Glu) + Diphosphate + AMP (R05578, EC 6.1.1.17). Catalysed by glutamyl-tRNA synthetase: FZ934_14080.
2. L-Glutamyl-tRNA(Glu) <=> (S)-4-Amino-5-oxopentanoate. Reaction R04109. No gene is listed for this step.
3. (S)-4-Amino-5-oxopentanoate <=> 5-Aminolevulinate. 5-Aminolevulinate <=> (S)-4-Amino-5-oxopentanoate (R02272, EC 5.4.3.8). Catalysed by glutamate-1-semialdehyde 2,1-aminomutase: FZ934_17450.
4. 5-Aminolevulinate <=> Porphobilinogen. 2 5-Aminolevulinate <=> Porphobilinogen + 2 H2O (R00036, EC 4.2.1.24). Catalysed by porphobilinogen synthase: hemB (FZ934_04110).
5. Porphobilinogen <=> Hydroxymethylbilane. 4 Porphobilinogen + H2O <=> Hydroxymethylbilane + 4 Ammonia (R00084, EC 2.5.1.61). Catalysed by hydroxymethylbilane synthase: hemC (FZ934_15195), hemC (FZ934_20700).
6. Hydroxymethylbilane <=> Uroporphyrinogen III. Hydroxymethylbilane <=> Uroporphyrinogen III + H2O (R03165, EC 4.2.1.75). Catalysed by uroporphyrinogen-III synthase: FZ934_15200.
7. Uroporphyrinogen III <=> Coproporphyrinogen III. Uroporphyrinogen III <=> Coproporphyrinogen III + 4 CO2 (R03197, EC 4.1.1.37). Catalysed by uroporphyrinogen decarboxylase: FZ934_16375, FZ934_20380.
8. Coproporphyrinogen III <=> Protoporphyrinogen IX. Coproporphyrinogen III + Oxygen <=> Protoporphyrinogen IX + 2 CO2 + 2 H2O (R03220, EC 1.3.3.3). Catalysed by coproporphyrinogen III oxidase: hemF (FZ934_10420). Alternatively: Coproporphyrinogen III + 2 S-Adenosyl-L-methionine <=> Protoporphyrinogen IX + 2 CO2 + 2 L-Methionine + 2 5'-Deoxyadenosine (R06895, EC 1.3.98.3). Catalysed by oxygen-independent coproporphyrinogen III oxidase: hemN (FZ934_20355).
9. Protoporphyrinogen IX <=> Protoporphyrin. Protoporphyrinogen IX + 3 Acceptor <=> Protoporphyrin + 3 Reduced acceptor (R12605, EC 1.3.99.-). Catalysed by protoporphyrinogen IX oxidase: hemJ (FZ934_16370).
10. Protoporphyrin <=> Heme. Protoporphyrin + Fe2+ <=> Heme + 2 H+ (R00310, EC 4.98.1.1). Catalysed by protoporphyrin/coproporphyrin ferrochelatase: FZ934_13355.

Reductive pentose phosphate cycle (Calvin cycle) (module M00165, partly present)
1. CO2 + D-Ribulose 1,5-bisphosphate <=> 3-Phospho-D-glycerate. Reaction R00024. No gene is listed for this step.
2. 3-Phospho-D-glycerate <=> 3-Phospho-D-glyceroyl phosphate. Reaction R01512 (FZ934_13030), as in step 3 of module M00002.
3. 3-Phospho-D-glyceroyl phosphate <=> D-Glyceraldehyde 3-phosphate. Reaction R01061 (gap, FZ934_27115), as in step 2 of module M00002.
4. D-Glyceraldehyde 3-phosphate <=> Glycerone phosphate. Reaction R01015 (FZ934_06525), as in step 1 of module M00002.
5. D-Glyceraldehyde 3-phosphate + Glycerone phosphate <=> D-Fructose 1,6-bisphosphate. D-Fructose 1,6-bisphosphate <=> Glycerone phosphate + D-Glyceraldehyde 3-phosphate (R01068, EC 4.1.2.13). Catalysed by fructose-bisphosphate aldolase, class I: FZ934_13035.
6. D-Fructose 1,6-bisphosphate <=> D-Fructose 6-phosphate. Reaction R00762. No gene is listed for this step.
7. D-Fructose 6-phosphate + D-Glyceraldehyde 3-phosphate <=> D-Erythrose 4-phosphate + D-Xylulose 5-phosphate. Reaction R01067 (tkt, FZ934_26425, FZ934_26430), as in step 8 of module M00004.
8. D-Erythrose 4-phosphate + Glycerone phosphate <=> Sedoheptulose 1,7-bisphosphate. Sedoheptulose 1,7-bisphosphate <=> Glycerone phosphate + D-Erythrose 4-phosphate (R01829, EC 4.1.2.13). Catalysed by fructose-bisphosphate aldolase, class I: FZ934_13035.
9. From the product of step 7: D-Erythrose 4-phosphate + D-Fructose 6-phosphate <=> Sedoheptulose 7-phosphate + D-Glyceraldehyde 3-phosphate. Reaction R08575 (tal), as in step 7 of module M00004.
10. From the product of step 8: Sedoheptulose 1,7-bisphosphate <=> Sedoheptulose 7-phosphate. Reaction R01845. No gene is listed for this step.
11. Sedoheptulose 7-phosphate + D-Glyceraldehyde 3-phosphate <=> D-Ribose 5-phosphate + D-Xylulose 5-phosphate. Reaction R01641 (tkt, FZ934_26425, FZ934_26430), as in step 6 of module M00004.
12. D-Ribose 5-phosphate <=> D-Ribulose 5-phosphate. Reaction R01056 (rpiA), as in step 5 of module M00004.
13. From the product of step 11: D-Xylulose 5-phosphate <=> D-Ribulose 5-phosphate. Reaction R01529 (FZ934_07145), as in step 4 of module M00004.
14. D-Ribulose 5-phosphate <=> D-Ribulose 1,5-bisphosphate. Reaction R01523. No gene is listed for this step.

Leucine degradation, leucine => acetoacetate + acetyl-CoA (module M00036, partly present)
1. L-Leucine <=> 4-Methyl-2-oxopentanoate. L-Leucine + 2-Oxoglutarate <=> 4-Methyl-2-oxopentanoate + L-Glutamate (R01090, EC 2.6.1.42). Catalysed by branched-chain amino acid aminotransferase: FZ934_02635, FZ934_23665.
2. 4-Methyl-2-oxopentanoate + Enzyme N6-(lipoyl)lysine => [Dihydrolipoyllysine-residue (2-methylpropanoyl)transferase] S-(3-methylbutanoyl)dihydrolipoyllysine. 4-Methyl-2-oxopentanoate + Thiamin diphosphate <=> 3-Methyl-1-hydroxybutyl-ThPP + CO2 (R07601, EC 1.2.4.4). Catalysed by 2-oxoisovalerate dehydrogenase E1 component subunit alpha: FZ934_27375. Then: 3-Methyl-1-hydroxybutyl-ThPP + Enzyme N6-(lipoyl)lysine <=> [Dihydrolipoyllysine-residue (2-methylpropanoyl)transferase] S-(3-methylbutanoyl)dihydrolipoyllysine + Thiamin diphosphate (R07602, EC 1.2.4.4). Catalysed by 2-oxoisovalerate dehydrogenase E1 component subunit alpha: FZ934_27375.
3. [Dihydrolipoyllysine-residue (2-methylpropanoyl)transferase] S-(3-methylbutanoyl)dihydrolipoyllysine <=> 3-Methylbutanoyl-CoA + Enzyme N6-(dihydrolipoyl)lysine. 3-Methylbutanoyl-CoA + Enzyme N6-(dihydrolipoyl)lysine <=> CoA + [Dihydrolipoyllysine-residue (2-methylpropanoyl)transferase] S-(3-methylbutanoyl)dihydrolipoyllysine (R04097, EC 2.3.1.168). Catalysed by 2-oxoisovalerate dehydrogenase E2 component (dihydrolipoyl transacylase): FZ934_27365.
4. Enzyme N6-(dihydrolipoyl)lysine <=> Enzyme N6-(lipoyl)lysine. Reaction R07618 (lpdA, FZ934_15085), as in step 6 of module M00009.
5. From the product of step 3: 3-Methylbutanoyl-CoA <=> 3-Methylcrotonyl-CoA. 3-Methylbutanoyl-CoA + FAD <=> 3-Methylcrotonyl-CoA + FADH2 (R04095, EC 1.3.8.7). Catalysed by acyl-CoA dehydrogenase: FZ934_15710.
6. 3-Methylcrotonyl-CoA <=> 3-Methylglutaconyl-CoA. ATP + 3-Methylcrotonyl-CoA + HCO3- <=> ADP + Orthophosphate + 3-Methylglutaconyl-CoA (R04138, EC 6.4.1.4). Catalysed by 3-methylcrotonyl-CoA carboxylase alpha subunit: FZ934_16220; 3-methylcrotonyl-CoA carboxylase beta subunit: FZ934_16215.
7. 3-Methylglutaconyl-CoA <=> (S)-3-Hydroxy-3-methylglutaryl-CoA. (S)-3-Hydroxy-3-methylglutaryl-CoA <=> 3-Methylglutaconyl-CoA + H2O (R02085, EC 4.2.1.18). Catalysed by methylglutaconyl-CoA hydratase: FZ934_16230.
8. (S)-3-Hydroxy-3-methylglutaryl-CoA <=> Acetoacetate. (S)-3-Hydroxy-3-methylglutaryl-CoA <=> Acetyl-CoA + Acetoacetate (R01360, EC 4.1.3.4). Catalysed by hydroxymethylglutaryl-CoA lyase: FZ934_16225.

Lysine biosynthesis, succinyl-DAP pathway, aspartate => lysine (module M00016, partly present)
1. L-Aspartate <=> 4-Phospho-L-aspartate. ATP + L-Aspartate <=> ADP + 4-Phospho-L-aspartate (R00480, EC 2.7.2.4). Catalysed by aspartate kinase: FZ934_14660.
2. 4-Phospho-L-aspartate <=> L-Aspartate 4-semialdehyde. Reaction R02291. No gene is listed for this step.
3. L-Aspartate 4-semialdehyde <=> (2S,4S)-4-Hydroxy-2,3,4,5-tetrahydrodipicolinate. L-Aspartate 4-semialdehyde + Pyruvate <=> (2S,4S)-4-Hydroxy-2,3,4,5-tetrahydrodipicolinate + H2O (R10147, EC 4.3.3.7). Catalysed by 4-hydroxy-tetrahydrodipicolinate synthase: FZ934_03440, FZ934_04725, FZ934_24225, FZ934_24745, FZ934_26155, FZ934_26295.
4. (2S,4S)-4-Hydroxy-2,3,4,5-tetrahydrodipicolinate <=> 2,3,4,5-Tetrahydrodipicolinate. 2,3,4,5-Tetrahydrodipicolinate + NAD+ + H2O <=> (2S,4S)-4-Hydroxy-2,3,4,5-tetrahydrodipicolinate + NADH + H+ (R04198, EC 1.17.1.8). Catalysed by 4-hydroxy-tetrahydrodipicolinate reductase: FZ934_17560. Alternatively: 2,3,4,5-Tetrahydrodipicolinate + NADP+ + H2O <=> (2S,4S)-4-Hydroxy-2,3,4,5-tetrahydrodipicolinate + NADPH + H+ (R04199, EC 1.17.1.8). Catalysed by 4-hydroxy-tetrahydrodipicolinate reductase: FZ934_17560.
5. 2,3,4,5-Tetrahydrodipicolinate <=> N-Succinyl-2-L-amino-6-oxoheptanedioate. Succinyl-CoA + 2,3,4,5-Tetrahydrodipicolinate + H2O <=> CoA + N-Succinyl-2-L-amino-6-oxoheptanedioate (R04365, EC 2.3.1.117). Catalysed by 2,3,4,5-tetrahydropyridine-2,6-dicarboxylate N-succinyltransferase: dapD (FZ934_18620).
6. N-Succinyl-2-L-amino-6-oxoheptanedioate <=> N-Succinyl-LL-2,6-diaminoheptanedioate. N-Succinyl-LL-2,6-diaminoheptanedioate + 2-Oxoglutarate <=> N-Succinyl-2-L-amino-6-oxoheptanedioate + L-Glutamate (R04475, EC 2.6.1.17). Catalysed by acetylornithine/N-succinyldiaminopimelate aminotransferase: FZ934_18975.
7. N-Succinyl-LL-2,6-diaminoheptanedioate <=> LL-2,6-Diaminoheptanedioate. N-Succinyl-LL-2,6-diaminoheptanedioate + H2O <=> Succinate + LL-2,6-Diaminoheptanedioate (R02734, EC 3.5.1.18). Catalysed by succinyl-diaminopimelate desuccinylase: dapE (FZ934_18615).
8. LL-2,6-Diaminoheptanedioate <=> meso-2,6-Diaminoheptanedioate (R02735, EC 5.1.1.7). Catalysed by diaminopimelate epimerase: FZ934_15445.
9. meso-2,6-Diaminoheptanedioate <=> L-Lysine. meso-2,6-Diaminoheptanedioate <=> L-Lysine + CO2 (R00451, EC 4.1.1.20). Catalysed by diaminopimelate decarboxylase: lysA (FZ934_14900).

Cobalamin biosynthesis, cobyrinate a,c-diamide => cobalamin (module M00122, partly present)
1. Cob(II)yrinate a,c diamide <=> Adenosyl cobyrinate a,c diamide. 2 ATP + 2 Cob(II)yrinate a,c diamide + [Reduced NADPH---hemoprotein reductase] <=> 2 Triphosphate + 2 Adenosyl cobyrinate a,c diamide + [Oxidized NADPH---hemoprotein reductase] (R12184, EC 2.5.1.17). Catalysed by cob(I)alamin adenosyltransferase: FZ934_14850; cob(I)alamin adenosyltransferase: cobO (FZ934_08180).
2. Adenosyl cobyrinate a,c diamide <=> Adenosyl cobyrinate hexaamide. Adenosyl cobyrinate a,c diamide + 4 L-Glutamine + 4 ATP + 4 H2O <=> Adenosyl cobyrinate hexaamide + 4 L-Glutamate + 4 Orthophosphate + 4 ADP (R05225, EC 6.3.5.10). Catalysed by adenosylcobyric acid synthase: FZ934_08205.
3. Adenosyl cobyrinate hexaamide <=> Adenosyl cobinamide. ATP + Adenosyl cobyrinate hexaamide + (R)-1-Aminopropan-2-ol <=> ADP + Orthophosphate + Adenosyl cobinamide (R07302, EC 6.3.1.10). Catalysed by adenosylcobinamide-phosphate synthase: FZ934_08140.
4. Adenosyl cobinamide <=> Adenosyl cobinamide phosphate. Adenosyl cobinamide + ATP <=> Adenosyl cobinamide phosphate + ADP (R05221, EC 2.7.1.156). Catalysed by adenosylcobinamide kinase / adenosylcobinamide-phosphate guanylyltransferase: cobU (FZ934_08195). Alternatively: Adenosyl cobinamide + GTP <=> Adenosyl cobinamide phosphate + GDP (R06558, EC 2.7.1.156). Catalysed by adenosylcobinamide kinase / adenosylcobinamide-phosphate guanylyltransferase: cobU.
  Alternative to steps 3-4: Adenosyl cobyrinate hexaamide <=> Adenosyl cobinamide phosphate. Adenosyl cobyrinate hexaamide + D-1-Aminopropan-2-ol O-phosphate + ATP <=> Adenosyl cobinamide phosphate + ADP + Orthophosphate (R06529, EC 6.3.1.10). Catalysed by adenosylcobinamide-phosphate synthase: FZ934_08140.
5. Adenosyl cobinamide phosphate <=> Adenosine-GDP-cobinamide. Adenosyl cobinamide phosphate + GTP <=> Adenosine-GDP-cobinamide + Diphosphate (R05222, EC 2.7.7.62). Catalysed by adenosylcobinamide kinase / adenosylcobinamide-phosphate guanylyltransferase: cobU.
6. New starting compound: Dimethylbenzimidazole <=> N1-(5-Phospho-alpha-D-ribosyl)-5,6-dimethylbenzimidazole. Nicotinate D-ribonucleotide + Dimethylbenzimidazole <=> Nicotinate + N1-(5-Phospho-alpha-D-ribosyl)-5,6-dimethylbenzimidazole + H+ (R04148, EC 2.4.2.21). Catalysed by nicotinate-nucleotide--dimethylbenzimidazole phosphoribosyltransferase: cobT (FZ934_07680).
7. N1-(5-Phospho-alpha-D-ribosyl)-5,6-dimethylbenzimidazole <=> alpha-Ribazole. Reaction R04594. No gene is listed for this step.
8. Adenosine-GDP-cobinamide + alpha-Ribazole <=> Cobamide coenzyme. Cobamide coenzyme + GMP <=> Adenosine-GDP-cobinamide + alpha-Ribazole (R05223, EC 2.7.8.26). Catalysed by adenosylcobinamide-GDP ribazoletransferase: FZ934_07685.

Deoxyribonucleotide biosynthesis, ADP/GDP/CDP/UDP => dATP/dGTP/dCTP/dUTP (module M00053, partly present)
1. ADP <=> dADP. dADP + Thioredoxin disulfide + H2O <=> Thioredoxin + ADP (R02017, EC 1.17.4.1). Catalysed by ribonucleoside-diphosphate reductase alpha chain: FZ934_05295.
2. dADP <=> dATP. ATP + dADP <=> ADP + dATP (R01137, EC 2.7.4.6). Catalysed by nucleoside-diphosphate kinase: FZ934_03890.
3. New starting compound: GDP <=> dGDP. dGDP + Thioredoxin disulfide + H2O <=> GDP + Thioredoxin (R02019, EC 1.17.4.1). Catalysed by ribonucleoside-diphosphate reductase alpha chain: FZ934_05295.
4. dGDP <=> dGTP. ATP + dGDP <=> ADP + dGTP (R01857, EC 2.7.4.6). Catalysed by nucleoside-diphosphate kinase: FZ934_03890.
5. New starting compound: CDP <=> dCDP. dCDP + Thioredoxin disulfide + H2O <=> Thioredoxin + CDP (R02024, EC 1.17.4.1). Catalysed by ribonucleoside-diphosphate reductase alpha chain: FZ934_05295.
6. dCDP <=> dCTP. ATP + dCDP <=> ADP + dCTP (R02326, EC 2.7.4.6). Catalysed by nucleoside-diphosphate kinase: FZ934_03890.
7. New starting compound: UDP <=> dUDP. dUDP + Thioredoxin disulfide + H2O <=> Thioredoxin + UDP (R02018, EC 1.17.4.1). Catalysed by ribonucleoside-diphosphate reductase alpha chain: FZ934_05295.
8. dUDP <=> dUTP. ATP + dUDP <=> ADP + dUTP (R02331, EC 2.7.4.6). Catalysed by nucleoside-diphosphate kinase: FZ934_03890.

KDO2-lipid A biosynthesis, Raetz pathway, LpxL-LpxM type (module M00060, partly present)
1. UDP-N-acetyl-alpha-D-glucosamine <=> UDP-3-O-(3-hydroxytetradecanoyl)-N-acetylglucosamine. (3R)-3-Hydroxytetradecanoyl-[acyl-carrier protein] + UDP-N-acetyl-alpha-D-glucosamine <=> Acyl-carrier protein + UDP-3-O-(3-hydroxytetradecanoyl)-N-acetylglucosamine (R04567, EC 2.3.1.129). Catalysed by UDP-N-acetylglucosamine acyltransferase: lpxA (FZ934_06025).
2. UDP-3-O-(3-hydroxytetradecanoyl)-N-acetylglucosamine <=> UDP-3-O-(3-hydroxytetradecanoyl)-D-glucosamine. UDP-3-O-(3-hydroxytetradecanoyl)-N-acetylglucosamine + H2O <=> UDP-3-O-(3-hydroxytetradecanoyl)-D-glucosamine + Acetate (R04587, EC 3.5.1.108). Catalysed by UDP-3-O-[3-hydroxymyristoyl] N-acetylglucosamine deacetylase: FZ934_09215.
3. UDP-3-O-(3-hydroxytetradecanoyl)-D-glucosamine <=> UDP-2,3-bis(3-hydroxytetradecanoyl)glucosamine. UDP-3-O-(3-hydroxytetradecanoyl)-D-glucosamine + (3R)-3-Hydroxytetradecanoyl-[acyl-carrier protein] <=> UDP-2,3-bis(3-hydroxytetradecanoyl)glucosamine + Acyl-carrier protein (R04550, EC 2.3.1.191). Catalysed by UDP-3-O-[3-hydroxymyristoyl] glucosamine N-acyltransferase: lpxD (FZ934_06015).
4. UDP-2,3-bis(3-hydroxytetradecanoyl)glucosamine <=> Lipid X. UDP-2,3-bis(3-hydroxytetradecanoyl)glucosamine + H2O <=> UMP + Lipid X (R04549, EC 3.6.1.54). Catalysed by UDP-2,3-diacylglucosamine hydrolase: FZ934_06030.
5. UDP-2,3-bis(3-hydroxytetradecanoyl)glucosamine + Lipid X <=> Lipid A disaccharide. UDP-2,3-bis(3-hydroxytetradecanoyl)glucosamine + Lipid X <=> UDP + Lipid A disaccharide (R04606, EC 2.4.1.182). Catalysed by lipid-A-disaccharide synthase: lpxB (FZ934_06035).
6. Lipid A disaccharide <=> 2,3,2'3'-Tetrakis(3-hydroxytetradecanoyl)-D-glucosaminyl-1,6-beta-D-glucosamine 1,4'-bisphosphate. ATP + Lipid A disaccharide <=> ADP + 2,3,2'3'-Tetrakis(3-hydroxytetradecanoyl)-D-glucosaminyl-1,6-beta-D-glucosamine 1,4'-bisphosphate (R04657, EC 2.7.1.130). Catalysed by tetraacyldisaccharide 4'-kinase: FZ934_01320.
7. 2,3,2'3'-Tetrakis(3-hydroxytetradecanoyl)-D-glucosaminyl-1,6-beta-D-glucosamine 1,4'-bisphosphate <=> 3-Deoxy-D-manno-octulosonyl-lipid IV(A). 2,3,2'3'-Tetrakis(3-hydroxytetradecanoyl)-D-glucosaminyl-1,6-beta-D-glucosamine 1,4'-bisphosphate + CMP-3-deoxy-D-manno-octulosonate <=> 3-Deoxy-D-manno-octulosonyl-lipid IV(A) + CMP (R04658, EC 2.4.99.12). Catalysed by 3-deoxy-D-manno-octulosonic-acid transferase: FZ934_01310.
8. 3-Deoxy-D-manno-octulosonyl-lipid IV(A) <=> KDO2-lipid IVA. 3-Deoxy-D-manno-octulosonyl-lipid IV(A) + CMP-3-deoxy-D-manno-octulosonate <=> KDO2-lipid IVA + CMP (R05074, EC 2.4.99.13). Catalysed by 3-deoxy-D-manno-octulosonic-acid transferase: FZ934_01310.
9. KDO2-lipid IVA <=> Lauroyl-KDO2-lipid IV(A). Reaction R05146. No gene is listed for this step.
10. Lauroyl-KDO2-lipid IV(A) <=> KDO2-lipid A. Reaction R05075. No gene is listed for this step.

C5 isoprenoid biosynthesis, non-mevalonate pathway (module M00096, partly present)
1. D-Glyceraldehyde 3-phosphate + Pyruvate <=> 1-Deoxy-D-xylulose 5-phosphate. Pyruvate + D-Glyceraldehyde 3-phosphate <=> 1-Deoxy-D-xylulose 5-phosphate + CO2 (R05636, EC 2.2.1.7). Catalysed by 1-deoxy-D-xylulose-5-phosphate synthase: FZ934_01675.
2. 1-Deoxy-D-xylulose 5-phosphate <=> 2-C-Methyl-D-erythritol 4-phosphate. 2-C-Methyl-D-erythritol 4-phosphate + NADP+ <=> 1-Deoxy-D-xylulose 5-phosphate + NADPH + H+ (R05688, EC 1.1.1.267). Catalysed by 1-deoxy-D-xylulose-5-phosphate reductoisomerase: FZ934_14425.
3. 2-C-Methyl-D-erythritol 4-phosphate <=> 4-(Cytidine 5'-diphospho)-2-C-methyl-D-erythritol. 2-C-Methyl-D-erythritol 4-phosphate + CTP <=> 4-(Cytidine 5'-diphospho)-2-C-methyl-D-erythritol + Diphosphate (R05633, EC 2.7.7.60). Catalysed by 2-C-methyl-D-erythritol 4-phosphate cytidylyltransferase / 2-C-methyl-D-erythritol 2,4-cyclodiphosphate synthase: FZ934_06135.
4. 4-(Cytidine 5'-diphospho)-2-C-methyl-D-erythritol <=> 2-Phospho-4-(cytidine 5'-diphospho)-2-C-methyl-D-erythritol. 4-(Cytidine 5'-diphospho)-2-C-methyl-D-erythritol + ATP <=> 2-Phospho-4-(cytidine 5'-diphospho)-2-C-methyl-D-erythritol + ADP (R05634, EC 2.7.1.148). Catalysed by 4-diphosphocytidyl-2-C-methyl-D-erythritol kinase: FZ934_01455.
